One subsystem of L_lactis_NZ9000 (DriesClose/Validation-PaRMMoSaHN), a genome-scale metabolic model of an organism or community that the file does not name: 17 reactions and 4 genes.

- H2O + Acetyl-CoA + Oxaloacetate -> H+ + CoA + Citrate in the cytosol. acetyl-CoA:oxaloacetate C-acetyltransferase (thioester-hydrolysing) (EC 2.3.3.3, 2.3.3.16, 2.3.3.1, 4.1.3.7), encoded by KDHFCO_03375.
- Citrate <-> Isocitrate in the cytosol. citrate hydroxymutase (EC 4.2.1.3, 4.2.1.4), encoded by KDHFCO_03380.
- NADP + Isocitrate -> CO2 + 2-Oxoglutarate + NADPH in the cytosol. Isocitrate:NADP+ oxidoreductase (decarboxylating) (EC 1.1.1.42), encoded by KDHFCO_03385.
- 2 H+ + 2-Oxoglutarate + L-Glutamine + 2 Reducedferredoxin -> 2 L-Glutamate + 2 Oxidizedferredoxin in the cytosol. L-Glutamate:ferredoxin oxidoreductase (transaminating) (EC 1.4.7.1), encoded by KDHFCO_06165.
- NAD + Isocitrate -> CO2 + NADH + 2-Oxoglutarate in the cytosol. Isocitrate:NAD+ oxidoreductase (decarboxylating) (EC 1.1.1.87, 1.1.1.286), encoded by KDHFCO_03385.
- NADP + Isocitrate <-> H+ + NADPH + Oxalosuccinate in the cytosol. Isocitrate:NADP+ oxidoreductase (decarboxylating) (EC 1.1.1.42), encoded by KDHFCO_03385.
- H+ + Oxalosuccinate -> CO2 + 2-Oxoglutarate in the cytosol. oxalosuccinate carboxy-lyase (2-oxoglutarate-forming) (EC 1.1.1.42), encoded by KDHFCO_03385.
- NADP + D-threo-Isocitric acid <-> H+ + NADPH + Oxalosuccinate in the cytosol. Isocitrate:NADP+ oxidoreductase (EC 1.1.1.42), encoded by KDHFCO_03385.
- NADP + D-erythro-Isocitric acid <-> H+ + NADPH + Oxalosuccinate in the cytosol. Isocitrate:NADP+ oxidoreductase (EC 1.1.1.42), encoded by KDHFCO_03385.
- Isocitrate <-> H2O + cis-Aconitate in the cytosol. isocitrate hydro-lyase (cis-aconitate-forming) (EC 4.2.1.3, 4.2.1.4), encoded by KDHFCO_03380.
- Citrate <-> H2O + cis-Aconitate in the cytosol. citrate hydro-lyase (cis-aconitate-forming) (EC 4.2.1.3, 4.2.1.4), encoded by KDHFCO_03380.
- D-threo-Isocitric acid <-> H2O + cis-Aconitate in the cytosol. isocitrate hydro-lyase (cis-aconitate-forming) (EC 4.2.1.3, 4.2.1.4), encoded by KDHFCO_03380.
- D-erythro-Isocitric acid <-> H2O + cis-Aconitate in the cytosol. isocitrate hydro-lyase (cis-aconitate-forming) (EC 4.2.1.3, 4.2.1.4), encoded by KDHFCO_03380.
- Citrate <-> D-threo-Isocitric acid in the cytosol. citrate hydroxymutase (EC 4.2.1.3, 4.2.1.4), encoded by KDHFCO_03380.
- NADP + D-threo-Isocitric acid -> CO2 + 2-Oxoglutarate + NADPH in the cytosol. Isocitrate:NADP+ oxidoreductase (decarboxylating) (EC 1.1.1.42), encoded by KDHFCO_03385.
- Citrate <-> D-erythro-Isocitric acid in the cytosol. citrate hydroxymutase (EC 4.2.1.3, 4.2.1.4), encoded by KDHFCO_03380.
- NADP + D-erythro-Isocitric acid -> CO2 + 2-Oxoglutarate + NADPH in the cytosol. Isocitrate:NADP+ oxidoreductase (decarboxylating) (EC 1.1.1.42), encoded by KDHFCO_03385.

Subsystem: L-glutamine biosynthesis III